Staphylococcus_aureus_subsp._aureus_MSSA476_SEED_model (yw595/SEED): Glycolysis and Gluconeogenesis
Organism: Staphylococcus aureus subsp. aureus MSSA476
6 reactions and 6 genes.

reaction | equation | compartment | EC | gene rule | PMID
rxn00459: 2-Phospho-D-glycerate hydro-lyase | 2-Phospho-D-glycerate <-> H2O + Phosphoenolpyruvate | cytosol | 4.2.1.11 | peg.736 | -
rxn00549: D-Fructose-1,6-bisphosphate 1-phosphohydrolase | H2O + D-fructose-1,6-bisphosphate -> Phosphate + H+ + D-fructose-6-phosphate | cytosol | 3.1.3.11 | peg.2381 | -
rxn01106: 2-Phospho-D-glycerate 2,3-phosphomutase | 2-Phospho-D-glycerate <-> 3-Phosphoglycerate | cytosol | 5.4.2.4 | peg.735 | -
rxn01100: ATP:3-phospho-D-glycerate 1-phosphotransferase | ATP + H+ + 3-Phosphoglycerate <-> ADP + 1,3-Bisphospho-D-glycerate | cytosol | 2.7.2.3 | peg.733 | -
rxn00781: D-Glyceraldehyde-3-phosphate:NAD+ oxidoreductase(phosphorylating) | NADH + 1,3-Bisphospho-D-glycerate -> NAD + Phosphate + Glyceraldehyde3-phosphate | cytosol | 1.2.1.13 | peg.732 | -
rxn00782: D-Glyceraldehyde-3-phosphate:NADP+ oxidoreductase(phosphorylating) | NADPH + 1,3-Bisphospho-D-glycerate -> NADP + Phosphate + Glyceraldehyde3-phosphate | cytosol | 1.2.1.12 | peg.1601 | -